Cardiolipin Biosynthesis CL(8:0/13:0/a-13:0/i-19:0) (SMP0228676)

Organism: Homo sapiens
Category: Metabolite Pathway / Metabolic

Description
Cardiolipin (CL) is an important component of the inner mitochondrial membrane where it constitutes about 20% of the total lipid composition. It is essential for the optimal function of numerous enzymes that are involved in mitochondrial energy metabolism (Wikipedia). Cardiolipin biosynthesis occurs mainly in the mitochondria, but there also exists an alternative synthesis route for CDP-diacylglycerol that takes place in the endoplasmic reticulum. This second route may supplement this pathway. All membrane-localized enzymes are coloured dark green in the image. First, dihydroxyacetone phosphate (or glycerone phosphate) from glycolysis is used by the cytosolic enzyme glycerol-3-phosphate dehydrogenase [NAD(+)] to synthesize sn-glycerol 3-phosphate. Second, the mitochondrial outer membrane enzyme glycerol-3-phosphate acyltransferase esterifies an acyl-group to the sn-1 position of sn-glycerol 3-phosphate to form 1-acyl-sn-glycerol 3-phosphate (lysophosphatidic acid or LPA). Third, the enzyme 1-acyl-sn-glycerol-3-phosphate acyltransferase converts LPA into phosphatidic acid (PA or 1,2-diacyl-sn-glycerol 3-phosphate) by esterifying an acyl-group to the sn-2 position of the glycerol backbone. PA is then transferred to the inner mitochondrial membrane to continue cardiolipin synthesis. Fourth, magnesium-dependent phosphatidate cytidylyltransferase catalyzes the conversion of PA into CDP-diacylglycerol. Fifth, CDP-diacylglycerol--glycerol-3-phosphate 3-phosphatidyltransferase synthesizes phosphatidylglycerophosphate (PGP). Sixth, phosphatidylglycerophosphatase and protein-tyrosine phosphatase dephosphorylates PGP to form phosphatidylglycerol (PG). Last, cardiolipin synthase catalyzes the synthesis of cardiolipin by transferring a phosphatidyl group from a second CDP-diacylglycerol to PG. It requires a divalent metal cation cofactor.

Reactions among these elements
1. Dihydroxyacetone phosphate + NADH => Glycerol 3-phosphate + NAD; catalysed by Glycerol-3-phosphate dehydrogenase [NAD(+)], cytoplasmic (GPD1)
2. Octanoyl-CoA + Glycerol 3-phosphate => Coenzyme A + LysoPA(8:0/0:0); catalysed by Glycerol-3-phosphate acyltransferase (GPAM)
3. LysoPA(8:0/0:0) + Tridecanoyl-CoA => Coenzyme A + PA(8:0/13:0); catalysed by 1-Acyl-sn-glycerol-3-phosphate acyltransferase epsilon

Proteins
Glycerol-3-phosphate dehydrogenase [NAD(+)], cytoplasmic (GPD1, P21695); 1-Acyl-sn-glycerol-3-phosphate acyltransferase epsilon (AGPAT5, Q9NUQ2); Phosphatidate cytidylyltransferase 2 (CDS2, O95674); CDP-diacylglycerol--glycerol-3-phosphate 3-phosphatidyltransferase, mitochondrial (PGS1, Q32NB8); Phosphatidylglycerophosphatase and protein-tyrosine phosphatase 1 (PTPMT1, Q8WUK0); Cardiolipin synthase (CRLS1, Q9UJA2); Glycerol-3-phosphate acyltransferase

Genes in the diagram
GPAM

Metabolites
CDP-DG(a-13:0/i-19:0); Coenzyme A; Cytidine monophosphate; Cytidine triphosphate; Dihydroxyacetone phosphate; Glycerol 3-phosphate; Hydrogen Ion; LysoPA(8:0/0:0); NAD; NADH; Octanoyl-CoA; PA(8:0/13:0); PG(16:0/16:0); Phosphate; Pyrophosphate; Tridecanoyl-CoA; Water

References
PMID 16678169, PMID 21173190, PMID 22409430, PMID 16460752, PMID 24549054, PMID 7772607, PMID 14702039, PMID 17974005